One subsystem of Lreu_100_23 (Lactobacillus_reuteri_MM41A_GEM), a genome-scale metabolic model of Limosilactobacillus reuteri: 4 reactions and 3 genes.
The model file names no subsystems; reactions are grouped by the subsystem or pathway that their identifiers have in BiGG, VMH, KEGG or MetaCyc, so a group may be only a fragment of its pathway.

1. alcohol dehydrogenase (L-glyceraldehyde to glycerol, NADP), EC 1.1.1.372
   L-Glyceraldehyde + H+ + NADPH ⇌ Glycerol + NADP+  (cytosol)
   Genes: LREU23DRAFT_RS05525

2. arabinose reductase, EC 1.1.1.2, 1.1.1.21
   L-Arabinose + H+ + NADPH ⇌ L-Arabinitol + NADP+  (cytosol)
   Genes: LREU23DRAFT_RS05525

3. glucose-1-phosphate phosphodismutase
   2 D-Glucose 1-phosphate → D-Glucose 1,6-bisphosphate + D-Glucose  (cytosol)
   Genes: LREU23DRAFT_RS05890

4. B phosphoglucomutase, EC 5.4.2.6
   Beta D glucose 6 phosphate ⇌ Beta D Glucose 1 phosphate  (cytosol)
   Genes: lp_0027_missing or LREU23DRAFT_RS05890

Subsystem: Carbohydrates and related molecules